C_acetobutylicum (DriesClose/Validation-PaRMMoSaHN): UDP-alpha-D-glucose biosynthesis I
Organism: an organism or community that the file does not name
6 reactions and 4 genes.

- UTP + Glucose-1-phosphate <-> PPi + UDP-glucose in the cytosol. UTP:alpha-D-glucose-1-phosphate uridylyltransferase (EC 2.7.7.64, 2.7.7.9), encoded by BCPNCO_11530 or BCPNCO_11930. MetaNetX MNXR100022.
- Glucose-1-phosphate <-> D-glucose-6-phosphate in the cytosol. alpha-D-Glucose 1-phosphate 1,6-phosphomutase (EC 5.4.2.2, 2.7.5.1), encoded by BCPNCO_11940. KEGG R08639; MetaNetX MNXR102548.
- Ribose 1-phosphate <-> ribose-5-phosphate in the cytosol. D-Ribose 1,5-phosphomutase (EC 5.4.2.7, 2.7.5.6), encoded by BCPNCO_10615 or BCPNCO_11940. MetaNetX MNXR106810.
- alpha-D-Hexose 1-phosphate <-> alpha-D-Hexose 6-phosphate in the cytosol. alpha-D-Hexose 1-phosphate 1,6-phosphomutase (EC 5.4.2.2, 2.7.5.1), encoded by BCPNCO_11940. KEGG R03319; MetaNetX MNXR108091.
- Glucose-1-phosphate <-> beta-D-Glucose 6-phosphate in the cytosol. alpha-D-glucose 1,6-phosphomutase (EC 5.4.2.2, 2.7.5.1), encoded by BCPNCO_11940.
- Ribose 1-phosphate <-> alpha-D-Ribose 5-phosphate in the cytosol. D-Ribose 1,5-phosphomutase (EC 5.4.2.7, 2.7.5.6), encoded by BCPNCO_10615 or BCPNCO_11940.

Genes: BCPNCO_11530, BCPNCO_11930, BCPNCO_11940, BCPNCO_10615